One subsystem of SRR22360830_bin.16 (ParkinsonLab/Chicken_microbiome), a genome-scale metabolic model of an organism or community that the file does not name: 3 reactions and 1 gene.

- H2O + N-Acetyl-D-glucosamine 6-phosphate => D-Glucosamine phosphate + Acetate in the cytosol. N-Acetyl-D-glucosamine-6-phosphate amidohydrolase (EC 3.5.1.25, 3.5.1.80), encoded by k141_105727_4542_5669.
- H2O + N-Acetyl-D-galactosamine 6-phosphate <=> Acetate + D-Galactosamine 6-phosphate in the cytosol. N-Acetyl-D-galactosamine 6-phosphate amidohydrolase (EC 3.5.1.25, 3.5.1.80), encoded by k141_105727_4542_5669.
- ATP + D-Tagatose 6-phosphate => H+ + ADP + D-Tagatose 1,6-biphosphate in the cytosol. ATP:D-tagatose-6-phosphate 1-phosphotransferase (EC 2.7.1.56), no gene assigned.

Subsystem: D-galactosamine and N-acetyl-D-galactosamine degradation